One subsystem of AGORA2 Staphylococcus aureus B40950, a genome-scale metabolic model of Staphylococcus aureus B40950, version 2.01: 21 reactions and 21 genes.

1. aconitase (half-reaction A, Citrate hydro-lyase), EC 4.2.1.3
   Citrate ⇌ cis-Aconitate + Water  (cytosol)
   Genes: unknown gene and U1I_RS10225

2. aconitase (half-reaction B, Isocitrate hydro-lyase), EC 4.2.1.3
   cis-Aconitate + Water ⇌ Isocitrate  (cytosol)
   Genes: U1I_RS10225 and unknown gene

3. isocitrate dehydrogenase NAD irreversible
   Isocitrate + Nicotinamide adenine dinucleotide → 2-Oxoglutarate + Carbon dioxide + Nicotinamide adenine dinucleotide - reduced  (cytosol)

4. 2-oxoglutarate synthase (rev), EC 1.2.7.3
   Carbon dioxide + Reduced ferredoxin + Succinyl-CoA ⇌ 2-Oxoglutarate + Coenzyme A + Oxidized ferredoxin + proton  (cytosol)
   Genes: U1I_RS09920 or U1I_RS09925

5. 2-oxoglutarate dehydrogenase, EC 1.2.4.2
   2-Oxoglutarate + proton + Thiamine diphosphate → 3-Carboxy-1-hydroxypropyl-ThPP + Carbon dioxide  (cytosol)
   Genes: 1157038.3.1301_12.peg or 1157038.3.1302_11.peg

6. 3-Carboxy-1-hydroxypropyl-ThPP:lipoamide, EC 1.2.4.2
   3-Carboxy-1-hydroxypropyl-ThPP + lipoamide ⇌ S-Succinyldihydrolipoamide + Thiamine diphosphate  (cytosol)
   Genes: 1157038.3.1301_12.peg or 1157038.3.1302_11.peg

7. Isocitrate Dehydrogenase (NADP), EC 1.1.1.42
   Isocitrate + Nicotinamide adenine dinucleotide phosphate → 2-Oxoglutarate + Carbon dioxide + Nicotinamide adenine dinucleotide phosphate - reduced  (cytosol)
   Genes: 1157038.3.1583_7.peg

8. Oxaloacetate synthase, reversible, EC 2.3.3.1, 2.3.3.3, 4.1.3.7
   Citrate + Coenzyme A + proton ⇌ Acetyl-CoA + Water + Oxaloacetate  (cytosol)
   Genes: 1157038.3.1584.peg

9. Malate Dehydrogenase, EC 1.1.1.299, 1.1.1.37
   L-malate + Nicotinamide adenine dinucleotide ⇌ proton + Nicotinamide adenine dinucleotide - reduced + Oxaloacetate  (cytosol)
   Genes: 1157038.3.179_38.peg

10. phosphoenolpyruvate carboxykinase, EC 4.1.1.49
   ATP + Oxaloacetate → ADP + Carbon dioxide + Phosphoenolpyruvate  (cytosol)
   Genes: 1157038.3.1675_20.peg

11. succinate dehyrdogenase, EC 1.3.99.1
   Flavin adenine dinucleotide reduced + Ubiquinone-8 ⇌ Flavin adenine dinucleotide oxidized + Ubiquinol-8  (cytosol)
   Genes: (U1I_RS09210 and U1I_RS09215) or U1I_RS09205

12. fumarate reductase, EC 1.3.99.1
   Fumarate + Ubiquinol-8 → Ubiquinone-8 + Succinate  (cytosol)

13. succinate dehydrogenase, EC 1.3.5.2
   Flavin adenine dinucleotide oxidized + Succinate ⇌ Flavin adenine dinucleotide reduced + Fumarate  (cytosol)
   Genes: U1I_RS09215 and U1I_RS09210 and U1I_RS09205

14. Fumarase, EC 4.2.1.2
   Fumarate + Water ⇌ L-malate  (cytosol)
   Genes: 1157038.3.1717_36.peg

15. (S)-Malate:FAD oxidoreductase, irreversible
   Flavin adenine dinucleotide oxidized + L-malate → Flavin adenine dinucleotide reduced + Oxaloacetate  (cytosol)
   Genes: U1I_RS15380 or U1I_RS16560

16. Malate dehydrogenase (ubiquinone 8 as acceptor), EC 1.1.5.4
   L-malate + Ubiquinone-8 → Oxaloacetate + Ubiquinol-8  (cytosol)
   Genes: 1157038.3.2260_40.peg

17. Malate dehydrogenase (menaquinone 8 as acceptor), EC 1.1.5.4
   L-malate + Menaquinone 8 → Menaquinol 8 + Oxaloacetate  (cytosol)
   Genes: 1157038.3.2260_40.peg

18. succinate dehydrogenase (irreversible), EC 1.3.5.2
   Ubiquinone-8 + Succinate → Fumarate + Ubiquinol-8  (cytosol)
   Genes: 1157038.3.1029_32.peg or 1157038.3.1030_27.peg or 1157038.3.1031_28.peg

19. succinate dehydrogenase (irreversible) (menaquinone8)
   Menaquinone 8 + Succinate → Fumarate + Menaquinol 8  (cytosol)
   Genes: 1157038.3.1029_32.peg or 1157038.3.1030_27.peg or 1157038.3.1031_28.peg

20. succinyl-CoA synthetase (ADP-forming), EC 6.2.1.5
   ATP + Coenzyme A + Succinate ⇌ ADP + hydrogenphosphate + Succinyl-CoA  (cytosol)
   Genes: 1157038.3.1133_21.peg or 1157038.3.1134_20.peg

21. succinyl-CoA:enzyme N6-(dihydrolipoyl)lysine S-succinyltransferase, irreversible
   dihydrolipoamide + Succinyl-CoA → S-Succinyldihydrolipoamide + Coenzyme A  (cytosol)
   Genes: 1157038.3.1301_12.peg or 1157038.3.1302_11.peg

Genes: 1157038.3.1301_12.peg, 1157038.3.1302_11.peg, U1I_RS10225, 1157038.3.1717_36.peg, 1157038.3.1583_7.peg, U1I_RS15380, U1I_RS16560, 1157038.3.179_38.peg, 1157038.3.2260_40.peg, 1157038.3.1584.peg, U1I_RS09920, U1I_RS09925, 1157038.3.1675_20.peg, U1I_RS09215, U1I_RS09210, U1I_RS09205, 1157038.3.1029_32.peg, 1157038.3.1030_27.peg, 1157038.3.1031_28.peg, 1157038.3.1133_21.peg, 1157038.3.1134_20.peg

Subsystem: Citric acid cycle